Achromobacter xylosoxidans GCA_000508285.1 (cristalzucsd/Achromobacter_xylosoxidans): Transport, Outer Membrane
Organism: Achromobacter xylosoxidans
27 reactions and 13 genes.
The model file names no subsystems; reactions are grouped by the subsystem or pathway that their identifiers have in BiGG, VMH, KEGG or MetaCyc, so a group may be only a fragment of its pathway.

- Inosine [extracellular] <-> Inosine [periplasm]. Inosine transport via diffusion (extracellular to periplasm), encoded by G_AHC49123__46__1. MetaNetX MNXR100849.
- H+ [periplasm] + Coprogen [extracellular] -> H+ [cytoplasm] + Coprogen [periplasm]. Coprogen transport via ton system (extracellular), encoded by G_AHC45242__46__1 and G_AHC46322__46__1. MetaNetX MNXR96875.
- H+ [periplasm] + Fe(III)dicitrate [extracellular] -> H+ [cytoplasm] + Fe(III)dicitrate [periplasm]. Ferric-dicitrate transport via ton system (extracellular), encoded by G_AHC45242__46__1. MetaNetX MNXR99509.
- Fe-enterobactin [extracellular] + H+ [periplasm] -> H+ [cytoplasm] + Fe-enterobactin [periplasm]. Fe-enterobactin transport via ton system (extracellular), encoded by G_AHC48157__46__1 and G_AHC45242__46__1 and G_AHC46322__46__1. MetaNetX MNXR99549.
- Dodecanoate (n-C12:0) [extracellular] -> Dodecanoate (n-C12:0) [periplasm]. Fatty acid (dodecanoate) transport via facilitated irreversible diffusion (extracellular to periplasm), encoded by G_AHC48815__46__1. MetaNetX MNXR97211.
- Tetradecanoate (n-C14:0) [extracellular] -> Tetradecanoate (n-C14:0) [periplasm]. Tetradecanoate transport via facilitated irreversible diffusion (extracellular to periplasm), encoded by G_AHC48815__46__1. MetaNetX MNXR99092.
- Hexadecanoate (n-C16:0) [extracellular] -> Hexadecanoate (n-C16:0) [periplasm]. Hexadecanoate transport via facilitated irreversible diffusion (extracellular to periplasm), encoded by G_AHC48815__46__1. Rhea 45257, 45256; MetaNetX MNXR99101.
- Octadecanoate (n-C18:0) [extracellular] -> Octadecanoate (n-C18:0) [periplasm]. Octadecanoate transport via facilitated irreversible diffusion (extracellular to periplasm), encoded by G_AHC48815__46__1. Rhea 39807, 39808; MetaNetX MNXR99109.
- Octadecenoate (n-C18:1) [extracellular] -> Octadecenoate (n-C18:1) [periplasm]. Octadecenoate (n-C18:1) transport via facilitated irreversible diffusion (extracellular to periplasm), encoded by G_AHC48815__46__1. Rhea 33658, 33655; MetaNetX MNXR99110.
- Tetradecenoate (n-C14:1) [extracellular] -> Tetradecenoate (n-C14:1) [periplasm]. Tetradecenoate transport via facilitated irreversible diffusion (extracellular to periplasm), encoded by G_AHC48815__46__1. MetaNetX MNXR99096.
- Hexadecenoate (n-C16:1) [extracellular] -> Hexadecenoate (n-C16:1) [periplasm]. Hexadecenoate transport via facilitated irreversible diffusion (extracellular to periplasm), encoded by G_AHC48815__46__1. MetaNetX MNXR99102.
- H+ [periplasm] + Ferric 2,3-dihydroxybenzoylserine [extracellular] -> H+ [cytoplasm] + Ferric 2,3-dihydroxybenzoylserine [periplasm]. Ferric 2,3-dihydroxybenzoylserine transport via ton system (extracellular), encoded by (G_AHC45855__46__1 and G_AHC46322__46__1) or (G_AHC46322__46__1 and G_AHC44876__46__1). MetaNetX MNXR99512.
- H+ [periplasm] + Chloramphenicol [periplasm] -> H+ [cytoplasm] + Chloramphenicol [extracellular]. Chloramphenicol transport via TolC system, encoded by G_AHC46863__46__1 and G_AHC44977__46__1 and G_AHC46864__46__1. MetaNetX MNXR96809.
- Fusidic acid [periplasm] + H+ [periplasm] -> H+ [cytoplasm] + Fusidic acid [extracellular]. Fusidic acid transport via TolC system, encoded by G_AHC46863__46__1 and G_AHC44977__46__1 and G_AHC46864__46__1. MetaNetX MNXR99718.
- H+ [periplasm] + Minocycline [periplasm] -> H+ [cytoplasm] + Minocycline [extracellular]. Minocycline transport via TolC system, encoded by G_AHC46863__46__1 and G_AHC44977__46__1 and G_AHC46864__46__1. MetaNetX MNXR101583.
- H+ [periplasm] + Doxorubicin [periplasm] -> H+ [cytoplasm] + Doxorubicin [extracellular]. Doxorubicin transport via TolC system, encoded by G_AHC46863__46__1 and G_AHC44977__46__1 and G_AHC46864__46__1. MetaNetX MNXR97761.
- H+ [periplasm] + Tetracycline [periplasm] -> H+ [cytoplasm] + Tetracycline [extracellular]. Tetracycline transport via TolC system, encoded by G_AHC46863__46__1 and G_AHC44977__46__1 and G_AHC46864__46__1. MetaNetX MNXR104977.
- H+ [periplasm] + Cob(I)alamin [extracellular] -> H+ [cytoplasm] + Cob(I)alamin [periplasm]. Cob(1)alamin transport via ton system (extermal), encoded by G_AHC45242__46__1 and G_AHC46322__46__1. MetaNetX MNXR96472.
- H+ [periplasm] + Cobinamide [extracellular] -> H+ [cytoplasm] + Cobinamide [periplasm]. Cobinamide transport via ton system (extermal), encoded by G_AHC45242__46__1 and G_AHC46322__46__1. MetaNetX MNXR96468.
- 1-O-methyl-Beta-D-glucuronate [extracellular] <-> 1-O-methyl-Beta-D-glucuronate [periplasm]. 1-O-methyl-Beta-D-glucuronate via diffusion (extracellular), no gene assigned.
- Adenosylcobalamin [extracellular] + H+ [periplasm] -> H+ [cytoplasm] + Adenosylcobalamin [periplasm]. Adenosylcobalimin transport via ton system (extermal), encoded by G_AHC45242__46__1 and G_AHC46322__46__1. MetaNetX MNXR95472.
- D-Glucose [extracellular] <-> D-Glucose [periplasm]. Glucose transport via diffusion (extracellular to periplasm), no gene assigned. MetaNetX MNXR100188.
- H+ [extracellular] + Cu+ [cytoplasm] -> H+ [cytoplasm] + Cu+ [extracellular]. Copper transport out via proton antiport, encoded by G_AHC50329__46__1 and G_AHC44746__46__1 and G_AHC45825__46__1. MetaNetX MNXR96953.
- Rifampin [extracellular] <-> Rifampin [periplasm]. Rifampin transport via diffusion (extracellular to periplasm), spontaneous (no gene). Rhea 35234, 35231; MetaNetX MNXR104014.
- H+ [periplasm] + Rifampin [periplasm] -> H+ [cytoplasm] + Rifampin [extracellular]. Rifampin transport via TolC system, encoded by G_AHC46863__46__1 and G_AHC44977__46__1 and G_AHC46864__46__1. MetaNetX MNXR104015.
- Novobiocin [periplasm] + H+ [periplasm] -> Novobiocin [extracellular] + H+ [cytoplasm]. Novobiocin transport via TolC system, encoded by G_AHC46863__46__1 and G_AHC44977__46__1 and G_AHC46864__46__1. MetaNetX MNXR102009.
- Novobiocin [extracellular] <-> Novobiocin [periplasm]. Novobiocin transport via diffusion (extracellular to periplasm), spontaneous (no gene). Rhea 35178, 35176; MetaNetX MNXR102008.